One subsystem of AGORA2 Escherichia coli P0298942 4, a genome-scale metabolic model of Escherichia coli P0298942 4, version 2.01: 11 reactions and 13 genes.

1. Acetoacetyl Coenzyme A:Acetate Coa-Transferase, EC 6.2.1.16
   Acetoacetate + ATP + CoA => Acetoacetyl-CoA + AMP + Diphosphate  (cytosol)
   Genes: ECP02989424_RS11825 and unknown gene

2. Methylmalonyl-CoA mutase, EC 5.4.99.2
   Succinyl-CoA <=> (R)-methylmalonyl-CoA(5-)  (cytosol)
   Genes: ECP02989424_RS17745

3. 2-Oxobutanoate formate lyase, EC 2.3.1.54
   2-Oxobutanoate + CoA => Formate + Propanoyl-CoA  (cytosol)
   Genes: (ECP02989424_RS19475 or ECP02989424_RS06530 or ECP02989424_RS23525) or ECP02989424_RS19475

4. 2-Methylcitrate Synthase, EC 2.3.3.5
   H2O + Oxaloacetate + Propanoyl-CoA => 2-methylcitrate(3-) + CoA + H+  (cytosol)
   Genes: ECP02989424_RS03505

5. 2-methylcitrate dehydratase, EC 4.2.1.79
   2-methylcitrate(3-) => (Z)-but-2-ene-1,2,3-tricarboxylate + H2O  (cytosol)
   Genes: ECP02989424_RS03510

6. 2-methylisocitrate dehydratase, EC 4.2.1.99
   (Z)-but-2-ene-1,2,3-tricarboxylate + H2O => (2S,3R)-3-hydroxybutane-1,2,3-tricarboxylate  (cytosol)

7. methylisocitrate lyase, EC 4.1.3.30
   (2S,3R)-3-hydroxybutane-1,2,3-tricarboxylate <=> Pyruvate + Succinate  (cytosol)
   Genes: ECP02989424_RS03500

8. Phosphate acetyltransferase, EC 2.3.1.8
   phosphate + Propanoyl-CoA => CoA + Propanoyl phosphate  (cytosol)
   Genes: ECP02989424_RS14675

9. Propionate kinase, EC 2.7.2.1
   ADP + Propanoyl phosphate <=> ATP + Propionate  (cytosol)
   Genes: (ECP02989424_RS14670 or ECP02989424_RS19480) or ECP02989424_RS19480

10. Acetate Coenzyme A Ligase (ADP-Forming), EC 6.2.1.13
   ATP + CoA + Propionate => ADP + phosphate + Propanoyl-CoA  (cytosol)
   Genes: ECP02989424_RS03515 and ECP02989424_RS24345

11. Acetyl Coenzyme A Synthase (Propionate), EC 6.2.1.17
   ATP + CoA + Propionate => AMP + Propanoyl-CoA + Diphosphate  (cytosol)
   Genes: ECP02989424_RS03515

Subsystem: Propanoate metabolism